Metabolic pathways - Sporosarcina sp. P33 (part 6 of 7)
KEGG pathway spor01100
Organism: Sporosarcina sp. P33 (Prokaryotes > Bacteria > Bacilli > Sporosarcina)
Derived from the reference map by orthology, which does not show that the pathway is active here.

Further reactions:
- Adenosine <=> Adenine. Adenosine + Orthophosphate <=> Adenine + alpha-D-Ribose 1-phosphate (R01561, EC 2.4.2.1). Catalysed by purine-nucleoside phosphorylase: SporoP33_00930; purine-nucleoside/S-methyl-5'-thioadenosine phosphorylase / adenosine deaminase: SporoP33_08805.
- AMP <=> Adenine. AMP + Diphosphate <=> Adenine + 5-Phospho-alpha-D-ribose 1-diphosphate (R00190, EC 2.4.2.7). Catalysed by adenine phosphoribosyltransferase: SporoP33_01265.
- dATP <=> dADP. dATP + Pyruvate <=> dADP + Phosphoenolpyruvate (R01138, EC 2.7.1.40). Catalysed by pyruvate kinase: SporoP33_02280.
- dADP <=> dAMP. ATP + dAMP <=> ADP + dADP (R01547, EC 2.7.4.3). Catalysed by adenylate kinase: SporoP33_07795.
- Deoxyadenosine <=> Adenine. Deoxyadenosine + Orthophosphate <=> Adenine + 2-Deoxy-D-ribose 1-phosphate (R02557, EC 2.4.2.1). Catalysed by purine-nucleoside phosphorylase: SporoP33_00930.
- dAMP <=> Deoxyadenosine. ATP + Deoxyadenosine <=> ADP + dAMP (R02089, EC 2.7.1.76). Catalysed by deoxyadenosine/deoxycytidine kinase: SporoP33_09330.
- L-Methionine <=> Methanethiol. L-Methionine + H2O <=> Methanethiol + Ammonia + 2-Oxobutanoate (R00654, EC 4.4.1.11). Catalysed by methionine-gamma-lyase: SporoP33_02425.
- L-Methionine <=> L-Methionine S-oxide. L-Methionine + Thioredoxin disulfide + H2O <=> L-Methionine S-oxide + Thioredoxin (R02025, EC 1.8.4.14). Catalysed by L-methionine (R)-S-oxide reductase: SporoP33_08605.
- Cob(I)yrinate a,c diamide <=> Adenosyl cobyrinate a,c diamide. Cob(I)yrinate a,c diamide + ATP <=> Adenosyl cobyrinate a,c diamide + Triphosphate (R05220, EC 2.5.1.17). Catalysed by cob(I)alamin adenosyltransferase: SporoP33_11320; cob(I)alamin adenosyltransferase: SporoP33_07675.
- 1-(5'-Phosphoribosyl)-5-amino-4-imidazolecarboxamide <=> 5-Amino-4-imidazolecarboxyamide. 1-(5'-Phosphoribosyl)-5-amino-4-imidazolecarboxamide + Diphosphate <=> 5-Amino-4-imidazolecarboxyamide + 5-Phospho-alpha-D-ribose 1-diphosphate (R04378, EC 2.4.2.7). Catalysed by adenine phosphoribosyltransferase: SporoP33_01265.
- Hypoxanthine <=> Adenine. Adenine + H2O <=> Hypoxanthine + Ammonia (R01244, EC 3.5.4.2). Catalysed by adenine deaminase: SporoP33_05990.
- Hypoxanthine <=> Deoxyinosine. Deoxyinosine + Orthophosphate <=> Hypoxanthine + 2-Deoxy-D-ribose 1-phosphate (R02748, EC 2.4.2.1). Catalysed by purine-nucleoside phosphorylase: SporoP33_00930.
- IMP <=> Hypoxanthine. IMP + Diphosphate <=> Hypoxanthine + 5-Phospho-alpha-D-ribose 1-diphosphate (R01132, EC 2.4.2.8). Catalysed by hypoxanthine phosphoribosyltransferase: SporoP33_09685.
- IMP <=> GMP. IMP + Ammonia + NADP+ <=> GMP + NADPH + H+ (R01134, EC 1.7.1.7). Catalysed by GMP reductase: SporoP33_08415.
- Dimethylallyl diphosphate <=> tRNA containing 6-isopentenyladenosine. Dimethylallyl diphosphate + tRNA adenine <=> Diphosphate + tRNA containing 6-isopentenyladenosine (R01122, EC 2.5.1.75). Catalysed by tRNA dimethylallyltransferase: SporoP33_14670.
- 3-Methyl-2-oxobutanoic acid <=> L-Valine. L-Valine + H2O + NAD+ <=> 3-Methyl-2-oxobutanoic acid + Ammonia + NADH + H+ (R01434, EC 1.4.1.9). Catalysed by leucine dehydrogenase: SporoP33_00435.
- 3-Methyl-2-oxobutanoic acid <=> [Dihydrolipoyllysine-residue (2-methylpropanoyl)transferase] S-(2-methylpropanoyl)dihydrolipoyllysine. 3-Methyl-2-oxobutanoic acid + Enzyme N6-(lipoyl)lysine <=> [Dihydrolipoyllysine-residue (2-methylpropanoyl)transferase] S-(2-methylpropanoyl)dihydrolipoyllysine + CO2 (R01701, EC 1.2.4.4). Catalysed by 2-oxoisovalerate dehydrogenase E1 component subunit alpha: SporoP33_00445; 2-oxoisovalerate dehydrogenase E1 component subunit beta: SporoP33_00450.
- 2-Oxobutanoate <=> 2-(alpha-Hydroxypropyl)thiamine diphosphate. 2-Oxobutanoate + Thiamin diphosphate <=> 2-(alpha-Hydroxypropyl)thiamine diphosphate + CO2 (R10996, EC 1.2.4.4). Catalysed by 2-oxoisovalerate dehydrogenase E1 component subunit alpha: SporoP33_00445; 2-oxoisovalerate dehydrogenase E1 component subunit beta: SporoP33_00450.
- 2-(alpha-Hydroxypropyl)thiamine diphosphate <=> Enzyme N6-(S-propyldihydrolipoyl)lysine. 2-(alpha-Hydroxypropyl)thiamine diphosphate + Enzyme N6-(lipoyl)lysine <=> Enzyme N6-(S-propyldihydrolipoyl)lysine + Thiamin diphosphate (R10997, EC 1.2.4.4). Catalysed by 2-oxoisovalerate dehydrogenase E1 component subunit alpha: SporoP33_00445; 2-oxoisovalerate dehydrogenase E1 component subunit beta: SporoP33_00450.
- (S)-3-Methyl-2-oxopentanoic acid <=> L-Isoleucine. L-Isoleucine + NAD+ + H2O <=> (S)-3-Methyl-2-oxopentanoic acid + Ammonia + NADH + H+ (R02196, EC 1.4.1.9). Catalysed by leucine dehydrogenase: SporoP33_00435.
- (S)-3-Methyl-2-oxopentanoic acid <=> [Dihydrolipoyllysine-residue (2-methylpropanoyl)transferase] S-(2-methylbutanoyl)dihydrolipoyllysine. (S)-3-Methyl-2-oxopentanoic acid + Enzyme N6-(lipoyl)lysine <=> [Dihydrolipoyllysine-residue (2-methylpropanoyl)transferase] S-(2-methylbutanoyl)dihydrolipoyllysine + CO2 (R04225, EC 1.2.4.4). Catalysed by 2-oxoisovalerate dehydrogenase E1 component subunit alpha: SporoP33_00445; 2-oxoisovalerate dehydrogenase E1 component subunit beta: SporoP33_00450.
- (S)-2-Methylbutanoyl-CoA <=> [Dihydrolipoyllysine-residue (2-methylpropanoyl)transferase] S-(2-methylbutanoyl)dihydrolipoyllysine. (S)-2-Methylbutanoyl-CoA + Enzyme N6-(dihydrolipoyl)lysine <=> CoA + [Dihydrolipoyllysine-residue (2-methylpropanoyl)transferase] S-(2-methylbutanoyl)dihydrolipoyllysine (R03174, EC 2.3.1.168). Catalysed by 2-oxoisovalerate dehydrogenase E2 component (dihydrolipoyl transacylase): SporoP33_00455.
- D-Fructose <=> D-Fructose 6-phosphate. ATP + D-Fructose <=> ADP + D-Fructose 6-phosphate (R00760, EC 2.7.1.4). Catalysed by fructokinase: SporoP33_12215.
- D-Fructose 1-phosphate <=> Glycerone phosphate. D-Fructose 1-phosphate <=> Glycerone phosphate + D-Glyceraldehyde (R02568, EC 4.1.2.13). Catalysed by fructose-bisphosphate aldolase, class II: SporoP33_11415.
- CTP <=> CMP. CTP + H2O <=> CMP + Diphosphate (R00515, EC 3.6.1.-). Catalysed by nucleoside triphosphate pyrophosphatase: SporoP33_01445.
- Cytidine <=> Uridine. Cytidine + H2O <=> Uridine + Ammonia (R01878, EC 3.5.4.5). Catalysed by cytidine deaminase: SporoP33_15705.
- Uracil <=> Cytosine. Cytosine + H2O <=> Uracil + Ammonia (R00974, EC 3.5.4.1). Catalysed by cytosine/creatinine deaminase: SporoP33_01100.
- Uracil <=> Pseudouridine 5'-phosphate. Uracil + D-Ribose 5-phosphate <=> Pseudouridine 5'-phosphate + H2O (R01055, EC 4.2.1.70). Catalysed by pseudouridylate synthase: SporoP33_14840.
- Cytidine <=> Cytosine. Cytidine + Orthophosphate <=> Cytosine + alpha-D-Ribose 1-phosphate (R02296, EC 2.4.2.2). Catalysed by pyrimidine-nucleoside phosphorylase: deoA.
- CMP <=> Cytidine. ATP + Cytidine <=> ADP + CMP (R00513, EC 2.7.1.48). Catalysed by uridine kinase: SporoP33_15505.
- CMP <=> Cytidine. UTP + Cytidine <=> UDP + CMP (R00516). Catalysed by uridine kinase: SporoP33_15505.
- CMP <=> Cytidine. GTP + Cytidine <=> GDP + CMP (R00517, EC 2.7.1.48). Catalysed by uridine kinase: SporoP33_15505.
- CMP <=> Cytidine. dATP + Cytidine <=> dADP + CMP (R01548). Catalysed by uridine kinase: SporoP33_15505.
- CMP <=> Cytidine. dGTP + Cytidine <=> dGDP + CMP (R02091). Catalysed by uridine kinase: SporoP33_15505.
- CMP <=> Cytidine. dCTP + Cytidine <=> dCDP + CMP (R02371). Catalysed by uridine kinase: SporoP33_15505.
- CMP <=> Cytidine. dUTP + Cytidine <=> dUDP + CMP (R02372). Catalysed by uridine kinase: SporoP33_15505.
- CDP <=> CMP. ATP + CMP <=> ADP + CDP (R00512, EC 2.7.4.25). Catalysed by CMP/dCMP kinase: SporoP33_15050.
- dUDP <=> dUMP. ATP + dUMP <=> ADP + dUDP (R02098, EC 2.7.4.9). Catalysed by dTMP kinase: SporoP33_09470.
- dUMP <=> dCMP. dCMP + H2O <=> dUMP + Ammonia (R01663, EC 3.5.4.12). Catalysed by dCMP deaminase: SporoP33_15575.
- Glutaryl-CoA <=> Glutaconyl-1-CoA. Glutaryl-CoA + Acceptor <=> Glutaconyl-1-CoA + Reduced acceptor (R05579, EC 1.3.99.32). Catalysed by glutaryl-CoA dehydrogenase (non-decarboxylating): SporoP33_11030.
- D-Lysine <=> 6-Amino-2-oxohexanoate. D-Lysine + 2-Oxo acid <=> 6-Amino-2-oxohexanoate + D-Amino acid (R02851, EC 2.6.1.21). Catalysed by D-alanine transaminase: SporoP33_02560.
- D-Serine <=> Pyruvate. D-Serine <=> Pyruvate + Ammonia (R00221, EC 4.3.1.18). Catalysed by D-serine dehydratase: SporoP33_08135.
- L-Serine <=> Dehydroalanine. L-Serine <=> Dehydroalanine + H2O (R00590, EC 4.3.1.17). Catalysed by L-serine dehydratase: SporoP33_06620.
- L-Serine <=> 5,10-Methylenetetrahydromethanopterin. L-Serine + 5,6,7,8-Tetrahydromethanopterin <=> 5,10-Methylenetetrahydromethanopterin + Glycine + H2O (R09099, EC 2.1.2.1). Catalysed by glycine hydroxymethyltransferase: SporoP33_11505.
- Chitobiose <=> N-Acetyl-D-glucosamine. Chitobiose + H2O <=> 2 N-Acetyl-D-glucosamine (R00022, EC 3.2.1.52). Catalysed by beta-N-acetylhexosaminidase: SporoP33_05770.
- Uroporphyrinogen I <=> Coproporphyrinogen I. Uroporphyrinogen I <=> Coproporphyrinogen I + 4 CO2 (R04972, EC 4.1.1.37). Catalysed by uroporphyrinogen decarboxylase: SporoP33_12725.
- Heme <=> Heme O. Heme + H2O + trans,trans-Farnesyl diphosphate <=> Heme O + Diphosphate (R07411, EC 2.5.1.141). Catalysed by heme o synthase: SporoP33_03165, SporoP33_13645.
- Heme O <=> Heme A. Heme O + H2O + 2 Acceptor <=> Heme A + 2 Reduced acceptor (R07412, EC 1.17.99.9). Catalysed by heme a synthase: SporoP33_13640.
- Hydroxyproline <=> L-1-Pyrroline-3-hydroxy-5-carboxylate. Hydroxyproline + NAD+ <=> L-1-Pyrroline-3-hydroxy-5-carboxylate + NADH + H+ (R03291, EC 1.5.1.2). Catalysed by pyrroline-5-carboxylate reductase: SporoP33_00515.
- Hydroxyproline <=> L-1-Pyrroline-3-hydroxy-5-carboxylate. Hydroxyproline + NADP+ <=> L-1-Pyrroline-3-hydroxy-5-carboxylate + NADPH + H+ (R03293, EC 1.5.1.2). Catalysed by pyrroline-5-carboxylate reductase: SporoP33_00515.
- L-Proline <=> D-Proline (R01255, EC 5.1.1.4). Catalysed by proline racemase: SporoP33_08915, SporoP33_08920.
- alpha-D-Ribose 1-phosphate <=> D-Ribose 5-phosphate (R01057, EC 5.4.2.7). Catalysed by phosphopentomutase: SporoP33_14895.
- UMP <=> UTP. UTP + H2O <=> UMP + Diphosphate (R00662, EC 3.6.1.-). Catalysed by nucleoside triphosphate pyrophosphatase: SporoP33_01445.
- UMP <=> Uracil. UMP + Diphosphate <=> Uracil + 5-Phospho-alpha-D-ribose 1-diphosphate (R00966, EC 2.4.2.9). Catalysed by uracil phosphoribosyltransferase: upp (SporoP33_11515); pyrimidine operon attenuation protein / uracil phosphoribosyltransferase: SporoP33_13960.
- UMP <=> Uridine. UTP + Uridine <=> UDP + UMP (R00967). Catalysed by uridine kinase: SporoP33_15505.
- UMP <=> Uridine. GTP + Uridine <=> GDP + UMP (R00968, EC 2.7.1.48). Catalysed by uridine kinase: SporoP33_15505.
- UMP <=> Uridine. ITP + Uridine <=> IDP + UMP (R00970). Catalysed by uridine kinase: SporoP33_15505.
- UMP <=> Uridine. dGTP + Uridine <=> dGDP + UMP (R01880). Catalysed by uridine kinase: SporoP33_15505.
- UMP <=> Uridine. dTTP + Uridine <=> dTDP + UMP (R02097). Catalysed by uridine kinase: SporoP33_15505.
- UMP <=> Uridine. dCTP + Uridine <=> dCDP + UMP (R02327). Catalysed by uridine kinase: SporoP33_15505.
- UMP <=> Uridine. dUTP + Uridine <=> dUDP + UMP (R02332). Catalysed by uridine kinase: SporoP33_15505.
- Thiamin diphosphate <=> Thiamin triphosphate. Thiamin diphosphate + ADP <=> Thiamin triphosphate + AMP (R11319, EC 2.7.4.3). Catalysed by adenylate kinase: SporoP33_07795.
- Inositol 1-phosphate <=> myo-Inositol. Inositol 1-phosphate + H2O <=> myo-Inositol + Orthophosphate (R01185, EC 3.1.3.25). Catalysed by myo-inositol-1(or 4)-monophosphatase: SporoP33_13595.
- Menaquinone <=> Menaquinol. Menaquinone + H+ + NADH <=> Menaquinol + NAD+ (R02964, EC 1.6.5.2). Catalysed by NAD(P)H dehydrogenase (quinone): SporoP33_06220, SporoP33_09915.
- 2-Polyprenyl-6-methoxy-1,4-benzoquinone <=> 2-Polyprenyl-3-methyl-6-methoxy-1,4-benzoquinone. 2-Polyprenyl-6-methoxy-1,4-benzoquinone + S-Adenosyl-L-methionine <=> 2-Polyprenyl-3-methyl-6-methoxy-1,4-benzoquinone + S-Adenosyl-L-homocysteine (R08774). Catalysed by demethylmenaquinone methyltransferase / 2-methoxy-6-polyprenyl-1,4-benzoquinol methylase: SporoP33_15110.
- Links Ubiquinol and Ubiquinone. 2 Ubiquinol + Oxygen + 4 H+ <=> 2 Ubiquinone + 2 H2O + 4 H+ (R11325, EC 7.1.1.7). Catalysed by cytochrome bd ubiquinol oxidase subunit I: ubiquinol; cytochrome bd ubiquinol oxidase subunit II: ubiquinol, SporoP33_02055.
- meso-2,6-Diaminoheptanedioate <=> UDP-N-acetylmuramoyl-L-alanyl-gamma-D-glutamyl-meso-2,6-diaminopimelate. ATP + UDP-N-acetylmuramoyl-L-alanyl-D-glutamate + meso-2,6-Diaminoheptanedioate <=> ADP + Orthophosphate + UDP-N-acetylmuramoyl-L-alanyl-gamma-D-glutamyl-meso-2,6-diaminopimelate (R02788, EC 6.3.2.13). Catalysed by UDP-N-acetylmuramoyl-L-alanyl-D-glutamate--2,6-diaminopimelate ligase: SporoP33_13710.
- UDP-N-acetylmuramoyl-L-alanyl-gamma-D-glutamyl-meso-2,6-diaminopimelate <=> UDP-N-acetylmuramoyl-L-alanyl-D-glutamyl-6-carboxy-L-lysyl-D-alanyl-D-alanine. ATP + UDP-N-acetylmuramoyl-L-alanyl-gamma-D-glutamyl-meso-2,6-diaminopimelate + D-Alanyl-D-alanine <=> ADP + Orthophosphate + UDP-N-acetylmuramoyl-L-alanyl-D-glutamyl-6-carboxy-L-lysyl-D-alanyl-D-alanine (R04617, EC 6.3.2.10). Catalysed by UDP-N-acetylmuramoyl-tripeptide--D-alanyl-D-alanine ligase: SporoP33_07165.
- UDP-N-acetylmuramoyl-L-alanyl-D-glutamyl-6-carboxy-L-lysyl-D-alanyl-D-alanine <=> Undecaprenyl-diphospho-N-acetylmuramoyl-L-alanyl-D-glutamyl-meso-2,6-diaminopimeloyl-D-alanyl-D-alanine. UDP-N-acetylmuramoyl-L-alanyl-D-glutamyl-6-carboxy-L-lysyl-D-alanyl-D-alanine + di-trans,poly-cis-Undecaprenyl phosphate <=> UMP + Undecaprenyl-diphospho-N-acetylmuramoyl-L-alanyl-D-glutamyl-meso-2,6-diaminopimeloyl-D-alanyl-D-alanine (R05630, EC 2.7.8.13). Catalysed by phospho-N-acetylmuramoyl-pentapeptide-transferase: SporoP33_13840.
- Undecaprenyl-diphospho-N-acetylmuramoyl-L-alanyl-D-glutamyl-meso-2,6-diaminopimeloyl-D-alanyl-D-alanine <=> Undecaprenyl-diphospho-N-acetylmuramoyl-(N-acetylglucosamine)-L-alanyl-D-glutamyl-meso-2,6-diaminopimeloyl-D-alanyl-D-alanine. Undecaprenyl-diphospho-N-acetylmuramoyl-L-alanyl-D-glutamyl-meso-2,6-diaminopimeloyl-D-alanyl-D-alanine + UDP-N-acetyl-alpha-D-glucosamine <=> Undecaprenyl-diphospho-N-acetylmuramoyl-(N-acetylglucosamine)-L-alanyl-D-glutamyl-meso-2,6-diaminopimeloyl-D-alanyl-D-alanine + UDP (R05032, EC 2.4.1.227). Catalysed by UDP-N-acetylglucosamine--N-acetylmuramyl-(pentapeptide) pyrophosphoryl-undecaprenol N-acetylglucosamine transferase: SporoP33_00905.
- D-Glucuronolactone <=> D-Glucarate. D-Glucuronolactone + NAD+ + 2 H2O <=> D-Glucarate + NADH + H+ (R02957, EC 1.2.1.3). Catalysed by aldehyde dehydrogenase (NAD+): SporoP33_00785, SporoP33_08900, SporoP33_13415.
- 2,5-Dioxopentanoate <=> 2-Oxoglutarate. 2,5-Dioxopentanoate + NAD+ + H2O <=> 2-Oxoglutarate + NADH + H+ (R11768, EC 1.2.1.-). Catalysed by alpha-ketoglutaric semialdehyde dehydrogenase: SporoP33_11015, SporoP33_12320.
- O-Succinyl-L-homoserine <=> 2-Oxobutanoate. O-Succinyl-L-homoserine + H2O <=> 2-Oxobutanoate + Succinate + Ammonia (R00999, EC 2.5.1.48). Catalysed by cystathionine gamma-synthase: SporoP33_06145.
- O-Succinyl-L-homoserine <=> L-Homocysteine. O-Succinyl-L-homoserine + Hydrogen sulfide <=> L-Homocysteine + Succinate (R01288, EC 2.5.1.48). Catalysed by cystathionine gamma-synthase: SporoP33_06145.
- Indole-3-acetaldehyde <=> Indole-3-acetate. Indole-3-acetaldehyde + NAD+ + H2O <=> Indole-3-acetate + NADH + H+ (R02678, EC 1.2.1.3). Catalysed by aldehyde dehydrogenase (NAD+): SporoP33_00785, SporoP33_08900, SporoP33_13415.
- (Indol-3-yl)acetamide <=> Indole-3-acetate. (Indol-3-yl)acetamide + H2O <=> Indole-3-acetate + Ammonia (R03096, EC 3.5.1.4). Catalysed by amidase: SporoP33_10005.
- L-Formylkynurenine <=> Formylanthranilate. L-Formylkynurenine + H2O <=> Formylanthranilate + L-Alanine (R03936, EC 3.7.1.3). Catalysed by kynureninase: SporoP33_08345.
- Formylanthranilate <=> Anthranilate. Formylanthranilate + H2O <=> Formate + Anthranilate (R00988, EC 3.5.1.9). Catalysed by arylformamidase: SporoP33_08340.
- Anthranilate <=> L-Kynurenine. L-Kynurenine + H2O <=> Anthranilate + L-Alanine (R00987, EC 3.7.1.3). Catalysed by kynureninase: SporoP33_08345.
- 3-Hydroxyanthranilate <=> Cinnavalininate. 2 3-Hydroxyanthranilate + 4 Oxygen <=> Cinnavalininate + 2 Superoxide + 2 Hydrogen peroxide + 2 H+ (R02670, EC 1.11.1.6). Catalysed by catalase: SporoP33_00245, SporoP33_00580, SporoP33_02070, SporoP33_06330, SporoP33_08285.
- Nicotinate D-ribonucleotide <=> Nicotinate. Nicotinate D-ribonucleotide + Diphosphate + ADP + Orthophosphate <=> Nicotinate + 5-Phospho-alpha-D-ribose 1-diphosphate + ATP + H2O + H+ (R01724, EC 6.3.4.21). Catalysed by nicotinate phosphoribosyltransferase: SporoP33_06100.
- Nicotinate D-ribonucleoside <=> Nicotinate. Nicotinate D-ribonucleoside + Orthophosphate <=> Nicotinate + alpha-D-Ribose 1-phosphate + H+ (R02295, EC 2.4.2.1). Catalysed by purine-nucleoside phosphorylase: SporoP33_00930.
- NAD+ <=> NADP+. ATP + NAD+ <=> ADP + NADP+ (R00104, EC 2.7.1.23). Catalysed by NAD+ kinase: ppnK (SporoP33_02370), ppnK (SporoP33_13310).
- NAD+ <=> Nicotinamide. NAD+ + Histone N6-acetyl-L-lysine + H2O <=> Nicotinamide + Histone-L-lysine + O-Acetyl-ADP-ribose + H+ (R10633, EC 2.3.1.286). Catalysed by NAD-dependent protein deacetylase/lipoamidase: SporoP33_02650.
- NAD+ <=> Nicotinamide. NAD+ + Protein N6-acetyl-L-lysine + H2O <=> Nicotinamide + Protein lysine + O-Acetyl-ADP-ribose + H+ (R10634, EC 2.3.1.286). Catalysed by NAD-dependent protein deacetylase/lipoamidase: SporoP33_02650.
- dGDP <=> dGTP. dGTP + Pyruvate <=> dGDP + Phosphoenolpyruvate (R01858, EC 2.7.1.40). Catalysed by pyruvate kinase: SporoP33_02280.
- dGDP <=> dGMP. ATP + dGMP <=> ADP + dGDP (R02090, EC 2.7.4.8). Catalysed by guanylate kinase: SporoP33_14015.
- dCDP <=> dCMP. ATP + dCMP <=> ADP + dCDP (R01665, EC 2.7.4.25). Catalysed by CMP/dCMP kinase: SporoP33_15050.
- 4-Methyl-2-oxopentanoate <=> L-Leucine. L-Leucine + H2O + NAD+ <=> 4-Methyl-2-oxopentanoate + Ammonia + NADH + H+ (R01088, EC 1.4.1.9). Catalysed by leucine dehydrogenase: SporoP33_00435.
- Links Enzyme N6-(lipoyl)lysine + 4-Methyl-2-oxopentanoate and [Dihydrolipoyllysine-residue (2-methylpropanoyl)transferase] S-(3-methylbutanoyl)dihydrolipoyllysine. 4-Methyl-2-oxopentanoate + Enzyme N6-(lipoyl)lysine <=> [Dihydrolipoyllysine-residue (2-methylpropanoyl)transferase] S-(3-methylbutanoyl)dihydrolipoyllysine + CO2 (R01702, EC 1.2.4.4). Catalysed by 2-oxoisovalerate dehydrogenase E1 component subunit alpha: SporoP33_00445; 2-oxoisovalerate dehydrogenase E1 component subunit beta: SporoP33_00450.
- L-Alanine <=> Pyruvate. L-Alanine + NAD+ + H2O <=> Pyruvate + Ammonia + NADH + H+ (R00396, EC 1.4.1.1). Catalysed by alanine dehydrogenase: SporoP33_02335, SporoP33_12165.
- L-Alanine <=> D-Alanine (R00401, EC 5.1.1.1). Catalysed by alanine racemase: SporoP33_07125.
- 2,3-Dihydroxytoluene <=> 2-Hydroxy-6-keto-2,4-heptadienoate. 2,3-Dihydroxytoluene + Oxygen <=> 2-Hydroxy-6-keto-2,4-heptadienoate (R04089, EC 1.13.11.2). Catalysed by catechol 2,3-dioxygenase: SporoP33_03085.
- Formate <=> CO2. Formate + NAD+ <=> H+ + CO2 + NADH (R00519, EC 1.17.1.9). Catalysed by formate dehydrogenase major subunit: SporoP33_14765.
- 4-Guanidinobutanamide <=> 4-Guanidinobutanoate. 4-Guanidinobutanamide + H2O <=> 4-Guanidinobutanoate + Ammonia (R03180, EC 3.5.1.4). Catalysed by amidase: SporoP33_10005.
- D-Arginine <=> 5-Guanidino-2-oxopentanoate. D-Arginine + 2-Oxo acid <=> 5-Guanidino-2-oxopentanoate + D-Amino acid (R02924, EC 2.6.1.21). Catalysed by D-alanine transaminase: SporoP33_02560.
- Indole <=> L-Tryptophan. L-Serine + Indole <=> L-Tryptophan + H2O (R00674, EC 4.2.1.20). Catalysed by tryptophan synthase alpha chain: SporoP33_08185; tryptophan synthase beta chain: SporoP33_08190.
- Pyridoxamine phosphate <=> Pyridoxamine. ATP + Pyridoxamine <=> ADP + Pyridoxamine phosphate (R02493, EC 2.7.1.35). Catalysed by pyridoxine kinase: SporoP33_00570, SporoP33_11175.
- 2-Dehydro-3-deoxy-D-gluconate <=> (4S)-4,6-Dihydroxy-2,5-dioxohexanoate. 2-Dehydro-3-deoxy-D-gluconate + NAD+ <=> (4S)-4,6-Dihydroxy-2,5-dioxohexanoate + NADH + H+ (R01542, EC 1.1.1.127). Catalysed by 2-dehydro-3-deoxy-D-gluconate 5-dehydrogenase: SporoP33_12995.
- O-Phospho-L-serine <=> L-Cysteine. O-Phospho-L-serine + Hydrogen sulfide <=> L-Cysteine + Orthophosphate (R07274, EC 2.5.1.47). Catalysed by cysteine synthase: SporoP33_02670, SporoP33_09705.
- Thiamine <=> 5-(2-Hydroxyethyl)-4-methylthiazole + 4-Amino-5-hydroxymethyl-2-methylpyrimidine. Thiamine + H2O <=> 4-Amino-5-hydroxymethyl-2-methylpyrimidine + 5-(2-Hydroxyethyl)-4-methylthiazole + H+ (R02133, EC 3.5.99.2). Catalysed by thiaminase (transcriptional activator TenA): SporoP33_07580.
- 4-Amino-5-aminomethyl-2-methylpyrimidine <=> 4-Amino-5-hydroxymethyl-2-methylpyrimidine. 4-Amino-5-aminomethyl-2-methylpyrimidine + H2O <=> 4-Amino-5-hydroxymethyl-2-methylpyrimidine + Ammonia (R09993, EC 3.5.99.2). Catalysed by thiaminase (transcriptional activator TenA): SporoP33_07580.
- Thymine <=> Thymidine. Thymidine + Orthophosphate <=> Thymine + 2-Deoxy-D-ribose 1-phosphate (R01570, EC 2.4.2.2). Catalysed by pyrimidine-nucleoside phosphorylase: deoA.
- Thymidine <=> dTMP. ATP + Thymidine <=> ADP + dTMP (R01567, EC 2.7.1.21). Catalysed by thymidine kinase: SporoP33_11450.
- dTTP <=> dTMP. dTTP + H2O <=> dTMP + Diphosphate (R11323, EC 3.6.1.-). Catalysed by nucleoside triphosphate pyrophosphatase: SporoP33_01445.
- 3-Hydroxypimeloyl-CoA <=> 3-Oxopimeloyl-CoA. 3-Hydroxypimeloyl-CoA + NAD+ <=> 3-Oxopimeloyl-CoA + NADH + H+ (R05305, EC 1.1.1.35). Catalysed by 3-hydroxyacyl-CoA dehydrogenase: SporoP33_03965.
- 3-Oxopimeloyl-CoA <=> Glutaryl-CoA. 3-Oxopimeloyl-CoA + CoA <=> Glutaryl-CoA + Acetyl-CoA (R05586, EC 2.3.1.16). Catalysed by acetyl-CoA acyltransferase: SporoP33_03960.
- Biotin <=> Biotinyl-5'-AMP. ATP + Biotin <=> Diphosphate + Biotinyl-5'-AMP (R01074, EC 6.3.4.15). Catalysed by BirA family transcriptional regulator, biotin operon repressor / biotin---[acetyl-CoA-carboxylase] ligase: SporoP33_15225.
- Biotinyl-5'-AMP <=> Holo-[carboxylase]. Biotinyl-5'-AMP + Apo-[carboxylase] <=> AMP + Holo-[carboxylase] (R05145, EC 6.3.4.15). Catalysed by BirA family transcriptional regulator, biotin operon repressor / biotin---[acetyl-CoA-carboxylase] ligase: SporoP33_15225.
- Urea <=> HCO3-. Urea + 2 H2O <=> HCO3- + 2 Ammonia (R13420, EC 3.5.1.5). Catalysed by urease subunit alpha: ureC (SporoP33_07630); urease subunit beta: SporoP33_07635; urease subunit gamma: SporoP33_07640.
- HCO3- <=> CO2. HCO3- + H+ <=> CO2 + H2O (R10092, EC 4.2.1.1). Catalysed by carbonic anhydrase: SporoP33_05355; carbonic anhydrase: SporoP33_03340.
- Starch <=> Dextrin. Starch <=> Dextrin + Maltose (R02112, EC 3.2.1.133). Catalysed by cyclomaltodextrinase / maltogenic alpha-amylase / neopullulanase: SporoP33_13215.
- Cyclomaltodextrin <=> Maltodextrin. Cyclomaltodextrin + H2O <=> Maltodextrin (R03122, EC 3.2.1.54). Catalysed by cyclomaltodextrinase / maltogenic alpha-amylase / neopullulanase: SporoP33_13215.
- Maltodextrin <=> Maltose. Maltodextrin + H2O <=> Maltose (R11262, EC 3.2.1.133). Catalysed by cyclomaltodextrinase / maltogenic alpha-amylase / neopullulanase: SporoP33_13215.
- Tetrahydrobiopterin <=> 7,8-Dihydrobiopterin. Tetrahydrobiopterin + NADP+ <=> 7,8-Dihydrobiopterin + NADPH + H+ (R11765, EC 1.5.1.3). Catalysed by dihydrofolate reductase: SporoP33_00970.
- Reduced FMN <=> FMN. Reduced FMN + NADP+ <=> FMN + NADPH + H+ (R05706, EC 1.5.1.38). Catalysed by FMN reductase (NADPH): SporoP33_07415.
- Reduced FMN <=> Dimethylbenzimidazole. Reduced FMN + Oxygen <=> Dimethylbenzimidazole + D-Erythrose 4-phosphate + H2O (R09083, EC 1.13.11.79). Catalysed by 5,6-dimethylbenzimidazole synthase: SporoP33_00575.
- S-(Hydroxymethyl)glutathione <=> S-Formylglutathione. S-(Hydroxymethyl)glutathione + NAD+ <=> S-Formylglutathione + NADH + H+ (R06983, EC 1.1.1.284). Catalysed by S-(hydroxymethyl)glutathione dehydrogenase / alcohol dehydrogenase: SporoP33_09040.
- S-Formylglutathione <=> Formate. S-Formylglutathione + H2O <=> Formate + Glutathione (R00527, EC 3.1.2.12). Catalysed by S-formylglutathione hydrolase: SporoP33_09045.
- Molybdoenzyme molybdenum cofactor <=> Guanylyl molybdenum cofactor. Molybdoenzyme molybdenum cofactor + GTP <=> Guanylyl molybdenum cofactor + Diphosphate (R11581, EC 2.7.7.77). Catalysed by molybdenum cofactor guanylyltransferase: SporoP33_10980.
- Molybdoenzyme molybdenum cofactor <=> Cytidylyl molybdenum cofactor. Molybdoenzyme molybdenum cofactor + CTP <=> Cytidylyl molybdenum cofactor + Diphosphate (R11582, EC 2.7.7.76). Catalysed by molybdenum cofactor cytidylyltransferase: SporoP33_05485.
- 5-Oxoproline <=> L-Glutamate. ATP + 5-Oxoproline + 2 H2O <=> ADP + Orthophosphate + L-Glutamate (R00251, EC 3.5.2.9). Catalysed by 5-oxoprolinase (ATP-hydrolysing) subunit A: SporoP33_13040.
- Propanoate <=> Propanoyl-CoA. ATP + Propanoate + CoA <=> ADP + Orthophosphate + Propanoyl-CoA (R00920, EC 6.2.1.13). Catalysed by acetate---CoA ligase (ADP-forming): SporoP33_00750.
- Propanoate <=> Propanoyl-CoA. ATP + Propanoate + CoA <=> AMP + Diphosphate + Propanoyl-CoA (R00925, EC 6.2.1.1). Catalysed by acetyl-CoA synthetase: SporoP33_02375.
- Propanoate <=> Propanoyl phosphate. ATP + Propanoate <=> ADP + Propanoyl phosphate (R01353, EC 2.7.2.1). Catalysed by acetate kinase: SporoP33_02345.
- D-Tagatose 6-phosphate <=> D-Tagatose 1,6-bisphosphate. D-Tagatose 6-phosphate + ATP <=> D-Tagatose 1,6-bisphosphate + ADP (R03236, EC 2.7.1.11). Catalysed by 6-phosphofructokinase 1: SporoP33_02285.
- D-Tagatose 6-phosphate <=> D-Tagatose 1,6-bisphosphate. CTP + D-Tagatose 6-phosphate <=> CDP + D-Tagatose 1,6-bisphosphate (R03237, EC 2.7.1.11). Catalysed by 6-phosphofructokinase 1: SporoP33_02285.
- D-Tagatose 6-phosphate <=> D-Tagatose 1,6-bisphosphate. UTP + D-Tagatose 6-phosphate <=> UDP + D-Tagatose 1,6-bisphosphate (R03238, EC 2.7.1.11). Catalysed by 6-phosphofructokinase 1: SporoP33_02285.
- D-Tagatose 6-phosphate <=> D-Tagatose 1,6-bisphosphate. ITP + D-Tagatose 6-phosphate <=> IDP + D-Tagatose 1,6-bisphosphate (R03239, EC 2.7.1.11). Catalysed by 6-phosphofructokinase 1: SporoP33_02285.
- myo-Inositol 4-phosphate <=> myo-Inositol. myo-Inositol 4-phosphate + H2O <=> myo-Inositol + Orthophosphate (R01186, EC 3.1.3.25). Catalysed by myo-inositol-1(or 4)-monophosphatase: SporoP33_13595.
- 4-Aminobutyraldehyde <=> 4-Aminobutanoate. 4-Aminobutyraldehyde + NADP+ + H2O <=> 4-Aminobutanoate + NADPH + H+ (R01986, EC 1.2.1.3). Catalysed by aldehyde dehydrogenase (NAD+): SporoP33_00785, SporoP33_08900, SporoP33_13415.
- 4-Aminobutyraldehyde <=> 4-Aminobutanoate. 4-Aminobutyraldehyde + NAD+ + H2O <=> 4-Aminobutanoate + NADH + H+ (R02549, EC 1.2.1.3). Catalysed by aldehyde dehydrogenase (NAD+): SporoP33_00785, SporoP33_08900, SporoP33_13415.
- Putrescine <=> N-Acetylputrescine. Acetyl-CoA + Putrescine <=> CoA + N-Acetylputrescine (R01154, EC 2.3.1.57). Catalysed by diamine N-acetyltransferase: SporoP33_06385.
- Agmatine <=> N1-[(S)-3-amino-3-carboxypropyl]agmatine. N1-[(S)-3-amino-3-carboxypropyl]agmatine + NADP+ + H2O <=> Agmatine + L-Aspartate 4-semialdehyde + NADPH + H+ (R13291, EC 1.5.1.55). Catalysed by carboxyaminopropylagmatine dehydrogenase: SporoP33_05565.
- N1-[(S)-3-amino-3-carboxypropyl]agmatine <=> N1-(3-Aminopropyl)agmatine. N1-[(S)-3-amino-3-carboxypropyl]agmatine <=> N1-(3-Aminopropyl)agmatine + CO2 (R13284, EC 4.1.1.127). Catalysed by carboxyaminopropylagmatine decarboxylase: SporoP33_05570.
- 5-Hydroxy-N-formylkynurenine <=> 5-Hydroxykynurenine. 5-Hydroxy-N-formylkynurenine + H2O <=> 5-Hydroxykynurenine + Formate (R04911, EC 3.5.1.9). Catalysed by arylformamidase: SporoP33_08340.
- 3,4-Dihydroxymandelaldehyde <=> 3,4-Dihydroxyphenylethyleneglycol. 3,4-Dihydroxyphenylethyleneglycol + NAD+ <=> 3,4-Dihydroxymandelaldehyde + NADH + H+ (R04880, EC 1.1.1.1). Catalysed by S-(hydroxymethyl)glutathione dehydrogenase / alcohol dehydrogenase: SporoP33_09040; alcohol dehydrogenase: SporoP33_11600.
- Creatinine <=> N-Methylhydantoin. Creatinine + H2O <=> N-Methylhydantoin + Ammonia (R02922, EC 3.5.4.21). Catalysed by cytosine/creatinine deaminase: SporoP33_01100.
- N-Methylhydantoin <=> N-Carbamoylsarcosine. ATP + N-Methylhydantoin + 2 H2O <=> ADP + Orthophosphate + N-Carbamoylsarcosine (R03187, EC 3.5.2.14). Catalysed by N-methylhydantoinase B: SporoP33_11915.
